Galactose metabolism in Aliivibrio salmonicida
Subsystem of Aliivibrio_salmonicida_A_NWS_MAG_00012_testmultiplegenomes (TheMEMOLab/SalmonMicrobialGenomeAtlas_SMGA), a genome-scale metabolic model of Aliivibrio salmonicida. It holds 3 reactions and 5 genes.
The model file names no subsystems; reactions are grouped by the subsystem or pathway that their identifiers have in BiGG, VMH, KEGG or MetaCyc, so a group may be only a fragment of its pathway.

1. ATP D tagatose 6 phosphate 1 phosphotransferase, EC 2.7.1.11, 2.7.1.144, 2.7.1.56
   ATP + D-Tagatose 6-phosphate <=> H+ + ADP + D-Tagatose 1,6-biphosphate  (cytosol)
   Genes: Aliivibrio_salmonicida_A_NWS_MAG_00012__testmultiplegenomes.RAST.CDS.1408

2. N acetyl D galactosamine 6 phosphate amidohydrolase, EC 3.5.1.25
   H2O + N Acetyl D galactosamine 6 phosphate C8H16NO9P <=> Acetate + D Galactosamine 6 phosphate C6H14NO8P  (cytosol)
   Genes: Aliivibrio_salmonicida_A_NWS_MAG_00012__testmultiplegenomes.RAST.CDS.2462 or Aliivibrio_salmonicida_A_NWS_MAG_00012__testmultiplegenomes.RAST.CDS.2883

3. Protein Npai phosphohistidine sugar Npai phosphotransferase, EC 2.7.1.69
   nprsphis + Galactitol <=> Galactitol 1-phosphate + phis  (cytosol)
   Genes: Aliivibrio_salmonicida_A_NWS_MAG_00012__testmultiplegenomes.RAST.CDS.657 or Aliivibrio_salmonicida_A_NWS_MAG_00012__testmultiplegenomes.RAST.CDS.442

Genes: Aliivibrio_salmonicida_A_NWS_MAG_00012__testmultiplegenomes.RAST.CDS.1408, Aliivibrio_salmonicida_A_NWS_MAG_00012__testmultiplegenomes.RAST.CDS.2462, Aliivibrio_salmonicida_A_NWS_MAG_00012__testmultiplegenomes.RAST.CDS.2883, Aliivibrio_salmonicida_A_NWS_MAG_00012__testmultiplegenomes.RAST.CDS.657, Aliivibrio_salmonicida_A_NWS_MAG_00012__testmultiplegenomes.RAST.CDS.442